Cardiolipin Biosynthesis CL(20:5(5Z,8Z,11Z,14Z,17Z)/14:0/20:3(11Z,14Z,17Z)/18:4(6Z,9Z,12Z,15Z)) (SMP0673006)

Organism: Rattus norvegicus
Category: Metabolite Pathway / Metabolic

Description
Cardiolipin (CL) is an important component of the inner mitochondrial membrane where it constitutes about 20% of the total lipid composition. It is essential for the optimal function of numerous enzymes that are involved in mitochondrial energy metabolism (Wikipedia). Cardiolipin biosynthesis occurs mainly in the mitochondria, but there also exists an alternative synthesis route for CDP-diacylglycerol that takes place in the endoplasmic reticulum. This second route may supplement this pathway. All membrane-localized enzymes are coloured dark green in the image. First, dihydroxyacetone phosphate (or glycerone phosphate) from glycolysis is used by the cytosolic enzyme glycerol-3-phosphate dehydrogenase [NAD(+)] to synthesize sn-glycerol 3-phosphate. Second, the mitochondrial outer membrane enzyme glycerol-3-phosphate acyltransferase esterifies an acyl-group to the sn-1 position of sn-glycerol 3-phosphate to form 1-acyl-sn-glycerol 3-phosphate (lysophosphatidic acid or LPA). Third, the enzyme 1-acyl-sn-glycerol-3-phosphate acyltransferase converts LPA into phosphatidic acid (PA or 1,2-diacyl-sn-glycerol 3-phosphate) by esterifying an acyl-group to the sn-2 position of the glycerol backbone. PA is then transferred to the inner mitochondrial membrane to continue cardiolipin synthesis. Fourth, magnesium-dependent phosphatidate cytidylyltransferase catalyzes the conversion of PA into CDP-diacylglycerol. Fifth, CDP-diacylglycerol--glycerol-3-phosphate 3-phosphatidyltransferase synthesizes phosphatidylglycerophosphate (PGP). Sixth, phosphatidylglycerophosphatase and protein-tyrosine phosphatase dephosphorylates PGP to form phosphatidylglycerol (PG). Last, cardiolipin synthase catalyzes the synthesis of cardiolipin by transferring a phosphatidyl group from a second CDP-diacylglycerol to PG. It requires a divalent metal cation cofactor.

References
PMID 15057822, PMID 22673903, PMID 15489334, PMID 15632090